Inorganic Ion Transport and Metabolism in Acaricomes phytoseiuli DSM 14247
Subsystem of EMBL GEMs Acaricomes phytoseiuli DSM 14247, a genome-scale metabolic model of Acaricomes phytoseiuli DSM 14247. It holds 25 reactions and 9 genes.
The model file names no subsystems; reactions are grouped by the subsystem or pathway that their identifiers have in BiGG, VMH, KEGG or MetaCyc, so a group may be only a fragment of its pathway.

1. Iron (II) transport in via proton symport (periplasm) (FE2t2pp)
   Fe2+ [periplasm] + H+ [periplasm] → Fe2+ [cytosol] + H+ [cytosol]
   Genes: WP_018134766.1

2. Fe-enterobactin transport via ABC system (periplasm) (FEENTERabcpp), EC 3.6.3.34
   ATP [cytosol] + H2O [cytosol] + Fe-enterobactin [periplasm] → ADP [cytosol] + Fe-enterobactin [cytosol] + H+ [cytosol] + Phosphate [cytosol]

3. Fe-enterobactin reduction (Fe(III)-unloading) (FEENTERR1)
   FADH2 + 2 Fe-enterobactin → 2 Enterochelin + FAD + 2 Fe2+ + 2 H+  (cytosol)

4. Glycosyl transferase (ENTERGLCT1)
   Enterochelin + UDPglucose → H+ + UDP + Enterobactin monoglycosylated  (cytosol)
   Genes: WP_018134642.1

5. Glycosyl transferase (ENTERGLCT2)
   UDPglucose + Enterobactin monoglycosylated → H+ + UDP + Salmochelin-S4  (cytosol)
   Genes: WP_018134642.1

6. Enterochelin transport (secretion periplasm) (FEENTERtex)
   Enterochelin [periplasm] + H+ [periplasm] → H+ [cytosol] + Enterochelin [extracellular space]

7. Ferroxidase (FEROpp), EC 1.16.3.1
   4 Fe2+ + 4 H+ + O2 → 4 Fe3+ + 2 H2O  (periplasm)

8. Hydrogen sulfide oxidation (H2SO)
   Hydrogen sulfide + 2 O2 → 2 H+ + Sulfate  (cytosol)

9. Potassium transport in via proton symport (periplasm) (Kt2pp)
   H+ [periplasm] + Potassium [periplasm] → H+ [cytosol] + Potassium [cytosol]
   Genes: WP_026174599.1

10. Magnesium (Mg+2) ABC transporter (ubtake, periplasm) (MG2uabcpp), EC 3.6.3.2
   ATP [cytosol] + H2O [cytosol] + Magnesium [periplasm] → ADP [cytosol] + H+ [cytosol] + Magnesium [cytosol] + Phosphate [cytosol]
   Genes: WP_018133928.1 or WP_018134805.1 or WP_083906537.1

11. Sodium proton antiporter (H:NA is 2) (periplasm) (NAt3_2pp)
   Sodium [cytosol] + 2 H+ [periplasm] → 2 H+ [cytosol] + Sodium [periplasm]
   Genes: WP_018134875.1

12. Ammonia reversible transport (periplasm) (NH4tpp)
   Ammonium [periplasm] ⇌ Ammonium [cytosol]
   Genes: none (spontaneous)

13. O2 transport via diffusion (periplasm) (O2tpp)
   O2 [periplasm] ⇌ O2 [cytosol]
   Genes: none (spontaneous)

14. Phosphate reversible transport via symport (periplasm) (PIt2rpp)
   H+ [periplasm] + Phosphate [periplasm] ⇌ H+ [cytosol] + Phosphate [cytosol]
   Genes: WP_018134304.1

15. Salmochelin S4 transport secretion periplasm (SALCHS4tex)
   H+ [periplasm] + Salmochelin-S4 [periplasm] → H+ [cytosol] + Salmochelin-S4 [extracellular space]

16. Cadmium (Cd+2) ABC transporter (periplasm) (CD2abcpp), EC 3.6.3.46
   ATP [cytosol] + Cadmium [cytosol] + H2O [cytosol] → ADP [cytosol] + H+ [cytosol] + Phosphate [cytosol] + Cadmium [periplasm]
   Genes: WP_018134562.1

17. Cadmium (+2) transport in via permease (no H+) (CD2tpp)
   Cadmium [periplasm] → Cadmium [cytosol]

18. Cobalt (Co+2) ABC transporter (periplasm) (COBALT2abcpp)
   ATP [cytosol] + Co2+ [cytosol] + H2O [cytosol] → ADP [cytosol] + H+ [cytosol] + Phosphate [cytosol] + Co2+ [periplasm]
   Genes: WP_018134562.1

19. Cobalt transport in via permease (no H+) (COBALT2tpp)
   Co2+ [periplasm] → Co2+ [cytosol]

20. Copper (Cu+2) ABC transporter (periplasm) (CU2abcpp), EC 3.6.3.4
   ATP [cytosol] + Cu2+ [cytosol] + H2O [cytosol] → ADP [cytosol] + H+ [cytosol] + Phosphate [cytosol] + Cu2+ [periplasm]
   Genes: WP_018134562.1

21. Copper transport in via permease (no H+) (CU2tpp)
   Cu2+ [periplasm] → Cu2+ [cytosol]

22. Nickle (Ni+2) ABC transporter (periplasm) (NI2abcpp), EC 3.6.3.24
   ATP [cytosol] + H2O [cytosol] + Nickel [cytosol] → ADP [cytosol] + H+ [cytosol] + Phosphate [cytosol] + Nickel [periplasm]
   Genes: WP_018134562.1

23. Nickel transport via ABC system (uptake, periplasm) (NI2uabcpp), EC 3.6.3.24
   ATP [cytosol] + H2O [cytosol] + Nickel [periplasm] → ADP [cytosol] + H+ [cytosol] + Nickel [cytosol] + Phosphate [cytosol]
   Genes: WP_018133928.1

24. Zinc (Zn+2) ABC transporter, efflux (periplasm) (ZN2abcpp), EC 3.6.3.5
   ATP [cytosol] + H2O [cytosol] + Zinc [cytosol] → ADP [cytosol] + H+ [cytosol] + Phosphate [cytosol] + Zinc [periplasm]
   Genes: WP_018134562.1

25. Zinc transport in via permease (no H+) (ZN2tpp)
   Zinc [periplasm] → Zinc [cytosol]